The Consensus Genome-Scale Metabolic Model of Yeast (hongzhonglu/digital_cell_course), a genome-scale metabolic model of Saccharomyces cerevisiae S288C: subsystems with one or two reactions

1. 8-amino-7-oxononanoate synthase
   H+ + L-alanine + pimeloyl-CoA → 8-amino-7-oxononanoate + CO2 + CoA  (cytoplasm)
   Evidence: PMID 16269718
   Note: model.S(601,77) curated (PR #222)
Subsystem: Biotin metabolism

1. carnitine O-acetyltransferase, EC 2.3.1.7
   (R)-carnitine + acetyl-CoA → CoA + O-acetylcarnitine  (peroxisome)
   Genes: CAT2
2. carnitine O-acetyltransferase, EC 2.3.1.7
   CoA + O-acetylcarnitine → (R)-carnitine + acetyl-CoA  (mitochondrion)
   Genes: CAT2
Subsystem: Carnitine metabolism

1. spontaneous cis-aconitate(3-) to trans-aconitate
   cis-aconitate ⇌ trans-aconitate  (mitochondrion)
   Evidence: PMID 11329290
2. spontaneous cis-aconitate(3-) to trans-aconitate
   cis-aconitate ⇌ trans-aconitate  (cytoplasm)
   Evidence: PMID 11329290
Subsystem: C5-branched dibasic acid metabolism

1. zymosterol transport
   zymosterol [extracellular] ⇌ zymosterol [cell envelope]
   Genes: PDR11 or AUS1
   Evidence: PMID 12077145
Subsystem: Transport [e, ce]

1. methylglyoxal synthase
   dihydroxyacetone phosphate → methylglyoxal + phosphate  (cytoplasm)
Subsystem: Propanoate metabolism

1. superoxide:superoxide oxidoreductase, EC 1.15.1.1
   2 H+ + 2 superoxide → hydrogen peroxide + oxygen  (mitochondrion)
   Genes: SOD2
   Note: added after new annotation (PR #142) | rxnDirection curated (PR #227)
2. superoxide:superoxide oxidoreductase, EC 1.15.1.1
   2 H+ + 2 superoxide → hydrogen peroxide + oxygen  (cytoplasm)
   Genes: SOD1
   Note: added after new annotation (PR #142) | rxnDirection curated (PR #227)
Subsystem: Superoxide metabolism

1. Zinc transporter YKE4
   Zn(2+) [mitochondrion] ⇌ Zn(2+) [vacuole]
   Genes: ZRC1 or COT1
   Note: added after new annotation (PR #142)
Subsystem: Transport [m, v]

1. ATP:L-threonyl,bicarbonate adenylyltransferase, EC 2.7.7.87
   ATP + bicarbonate + L-threonine → diphosphate + H2O + L-Threonylcarbamoyladenylate  (cytoplasm)
   Genes: SUA5
   Note: added after new annotation (PR #142)
Subsystem: Threonylcarbamoyladenosine metabolism

1. D-Glucuronolactone:NAD+ oxidoreductase, EC 1.2.1.3
   2 H2O + NAD + D-Glucuronolactone → 3 H+ + NADH + D-Glucarate  (cytoplasm)
   Genes: HFD1
   Note: added after new annotation (PR #142) | rxnDirection curated (PR #227)
2. 4-Trimethylammoniobutanal:NAD+ 1-oxidoreductase; 4-Trimethylammoniobutanal:NAD+ oxidoreductase, EC 1.2.1.3
   H2O + NAD + 4-Trimethylammoniobutanal ⇌ 2 H+ + NADH + 4-Trimethylammoniobutanoate  (cytoplasm)
   Genes: HFD1
   Note: added after new annotation (PR #142) | model.S(601,3658) curated (PR #222)
Subsystem: Ascorbate and aldarate metabolism

1. farnesal:NAD+ oxidoreductase, EC 1.2.1.3
   H2O + NAD + 2-trans,6-trans-Farnesal ⇌ 2 H+ + NADH + Farnesoic acid  (cytoplasm)
   Genes: HFD1
   Note: added after new annotation (PR #142) | model.S(601,3668) curated (PR #222)
Subsystem: Insect hormone biosynthesis

1. protein N6-(octanoyl)lysine:sulfur sulfurtransferase, EC 2.8.1.8
   2 S-adenosyl-L-methionine + Protein N6-(octanoyl)lysine + 2 Sulfur donor ⇌ 2 L-methionine + Protein N6-(lipoyl)lysine + 2 5'-Deoxyadenosine  (mitochondrion)
   Genes: LIP5
   Note: added after new annotation (PR #142)
2. octanoyl-[acp]:sulfur sulfurtransferase, EC 2.8.1.8
   octanoyl-ACP + 2 S-adenosyl-L-methionine + 2 Sulfur donor ⇌ 2 L-methionine + Lipoyl-[acp] + 2 5'-Deoxyadenosine  (mitochondrion)
   Genes: LIP5
   Note: added after new annotation (PR #142)
Subsystem: Lipoic acid metabolism

1. alkaline phosphatase, EC 3.1.3.-
   H2O + cysteamine S-phosphate → phosphate + cysteamine  (cytoplasm)
   Note: added after the Biolog update (PR #149); rhea:37251;cysteamine S-phosphate_P Source
2. Cysteamine:oxygen oxidoreductase, EC 1.13.11.19
   oxygen + cysteamine → H+ + hypotaurine  (cytoplasm)
   Note: added after the Biolog update (PR #149); rhea:14409;cysteamine S-phosphate_P Source
Subsystem: Taurine and hypotaurine metabolism